Transport in an organism or community that the file does not name
Subsystem of iBif452.V01.00 (beatrizgj/MDPbiomeGEM), a genome-scale metabolic model of an organism or community that the file does not name. It holds 12 reactions and 14 genes.
The model file names no subsystems; reactions are grouped by the subsystem or pathway that their identifiers have in BiGG, VMH, KEGG or MetaCyc, so a group may be only a fragment of its pathway.

reaction | equation | compartment | EC | gene rule | PMID
Htex1: proton transport via diffusion (extracellular to periplasm) | H+ [extraorganism] ⇌ H+ [cytosol] | several | - | - | -
LACt2rpp: L-lactate reversible transport via proton symport (periplasm) | L-Lactate_C3H5O3 [cytosol] + H+ [cytosol] → H+ [extraorganism] + L-Lactate_C3H5O3 [extraorganism] | several | - | - | -
EXGlucoaldehyde_e | Glycolaldehyde_C2H4O2 [cytosol] ⇌ Glycolaldehyde_C2H4O2 [extraorganism] | several | - | - | -
LEUt2pp: L-valine transport via eflux system (periplasm) | L-Leucine_C6H13NO2 [extraorganism] + H+ [cytosol] → H+ [extraorganism] + L-Leucine_C6H13NO2 [cytosol] | several | - | BIFADO_01004 and BIFADO_01002 | -
NACtex1: Nicotinic acid transport via diffusion (extracellular to periplasm) | Nicotinate_C6H5NO2 [cytosol] ⇌ Nicotinate_C6H5NO2 [extraorganism] | several | - | - | -
4A4Habcpp: 4-Amino-5-hydroxymethyl-2-methylpyrimidine abc | 4-Amino-5-hydroxymethyl-2-methylpyrimidine_C6H9N3O [extraorganism] + ATP_C10H16N5O13P3 [cytosol] + H2O_H2O [cytosol] → ADP_C10H15N5O10P2 [cytosol] + 4-Amino-5-hydroxymethyl-2-methylpyrimidine_C6H9N3O [cytosol] + H+ [cytosol] + Phosphate_H3O4P [cytosol] | several | - | BIFADO_02285 and BIFADO_02286 | -
RAFabcpp: Raffinose Abc Transporter | ATP_C10H16N5O13P3 [cytosol] + Raffinose_C18H32O16 [extraorganism] + H2O_H2O [cytosol] → ADP_C10H15N5O10P2 [cytosol] + H+ [cytosol] + Raffinose_C18H32O16 [cytosol] + Phosphate_H3O4P [cytosol] | several | - | BIFADO_01433 and BIFADO_01432 and BIFADO_01431 and BIFADO_00182 and BIFADO_00183 and BIFADO_00184 and BIFADO_01569 | -
STAabcpp: stachyose  Abc Transporter | ATP_C10H16N5O13P3 [cytosol] + Stachyose_C24H42O21 [extraorganism] + H2O_H2O [cytosol] → ADP_C10H15N5O10P2 [cytosol] + H+ [cytosol] + Stachyose_C24H42O21 [cytosol] + Phosphate_H3O4P [cytosol] | several | - | BIFADO_01433 and BIFADO_01432 and BIFADO_01431 and BIFADO_00182 and BIFADO_00183 and BIFADO_00184 and BIFADO_01569 | -
CELabcpp: cellobiose Abc Transporter | ATP_C10H16N5O13P3 [cytosol] + Cellobiose_C12H22O11 [extraorganism] + H2O_H2O [cytosol] → ADP_C10H15N5O10P2 [cytosol] + H+ [cytosol] + Cellobiose_C12H22O11 [cytosol] + Phosphate_H3O4P [cytosol] | several | - | BIFADO_01458 | -
FE3t2pp: iron (II) transport in via proton symport (periplasm) | H+ [extraorganism] + Fe3+_Fe [extraorganism] → Fe3+_Fe [cytosol] + H+ [cytosol] | several | - | BIFADO_00280 | -
CAabc3pp: calcium (Ca+2) transport out via proton antiport (periplasm) | ATP_C10H16N5O13P3 [cytosol] + Calcium_Ca [extraorganism] + H2O_H2O [cytosol] → ADP_C10H15N5O10P2 [cytosol] + H+ [cytosol] + Calcium_Ca [cytosol] + Phosphate_H3O4P [cytosol] | several | - | BIFADO_01443 | -
KESTOSEabc: Kestose ABC transporter | Kestose_C18H32O16 [extraorganism] + ATP_C10H16N5O13P3 [cytosol] + H2O_H2O [cytosol] → Kestose_C18H32O16c [cytosol] + ADP_C10H15N5O10P2 [cytosol] + Phosphate_H3O4P [cytosol] | several | - | - | -

Genes: BIFADO_01004, BIFADO_01002, BIFADO_02285, BIFADO_02286, BIFADO_01433, BIFADO_01432, BIFADO_01431, BIFADO_00182, BIFADO_00183, BIFADO_00184, BIFADO_01569, BIFADO_01458, BIFADO_00280, BIFADO_01443